One subsystem of 471876.6 (emmamglass/Bacterial_Pathogens_GENRE_Database), a genome-scale metabolic model of Streptococcus pyogenes NZ131: 7 reactions and 3 genes.
The model file names no subsystems; reactions are grouped by the subsystem or pathway that their identifiers have in BiGG, VMH, KEGG or MetaCyc, so a group may be only a fragment of its pathway.
Identifiers like mdv:C5Q96_00430 are KEGG genes, often of other species, which seem to stand in for this genome's matching genes.

- L-Tyrosine + 2-Oxoglutarate ⇌ p-hydroxyphenylpyruvate + L-Glutamate in the cytosol. Tyrosine Transaminase (EC 2.6.1.1, 2.6.1.5, 2.6.1.57), encoded by mdv:C5Q96_00430.
- delta-Tocopherol + S-Adenosyl-L-methionine → beta-Tocopherol + S-Adenosyl-homocysteine + H+ in the cytosol. RXN-2562 (EC 2.1.1.95), encoded by cyb:CYB_2403.
- 2-Octaprenyl-3-methyl-5-hydroxy-6-methoxy-1,4-benzoquinone + S-Adenosyl-L-methionine ⇌ Ubiquinone-8 + S-Adenosyl-homocysteine + 3 H+ in the cytosol. R05614 (EC 2.1.1.64), encoded by blau:DQQ01_10870.
- 2-Octaprenyl-6-hydroxyphenol + S-Adenosyl-L-methionine ⇌ 2-Octaprenyl-6-methoxyphenol + S-Adenosyl-homocysteine + H+ in the cytosol. S-Adenosyl-L-Methionine:3-(All-Trans-Octaprenyl)Benzene-1,2-Diol 2-O-Methyltransferase (EC 2.1.1.222), encoded by blau:DQQ01_10870.
- 3-Polyprenylcatechol + S-Adenosyl-L-methionine ⇌ 2-Polyprenyl-6-methoxyphenol + S-Adenosyl-homocysteine + H+ in the cytosol. S-Adenosyl-L-Methionine:3-Polyprenylcatechol 1-O-Methyltransferase; (EC 2.1.1.-, 2.1.1.222), encoded by blau:DQQ01_10870.
- 2-Polyprenyl-3-methyl-5-hydroxy-6-methoxy-1,4-benzoquinone + S-Adenosyl-L-methionine ⇌ S-Adenosyl-homocysteine + Q in the cytosol. R08781 (EC 2.1.1.114, 2.1.1.64), encoded by blau:DQQ01_10870.
- gamma-Tocopherol + S-Adenosyl-L-methionine → Vitamin E + S-Adenosyl-homocysteine + H+ in the cytosol. S-adenosyl-L-methionine:gamma-tocopherol 5-O-methyltransferase (EC 2.1.1.95), encoded by cyb:CYB_2403.

Subsystem: Ubiquinone and other terpenoid-quinone biosynthesis